One subsystem of AGORA2 Streptococcus pneumoniae SP23 BS72, a genome-scale metabolic model of Streptococcus pneumoniae SP23 BS72, version 2.01: 9 reactions and 9 genes.

reaction | equation | compartment | EC | gene rule | PMID
acyl-carrier protein synthase | apoprotein + CoA -> acyl carrier protein + H+ + adenosine 3,5-bismonophosphate(4-) | cytosol | 2.7.8.7 | CGSSP23BS72_RS18395 | -
2 dehydropantoate 2 reductase | 2-Dehydropantoate + H+ + NADPH <-> NADP+ + (R)-Pantoate | cytosol | 1.1.1.169 | CGSSP23BS72_RS21880 | -
Pantothenate Kinase | ATP + (R)-Pantothenate -> D-4-Phosphopantothenate + ADP + H+ | cytosol | 2.7.1.33 | 406563.4.1426_7.peg | -
Phosphopantothenate-Cysteine Ligase | D-4-Phosphopantothenate + ATP + L-cysteine -> N-((R)-4-Phosphopantothenoyl)-L-cysteine + AMP + H+ + Diphosphate | cytosol | 6.3.2.-, 6.3.2.5 | CGSSP23BS72_RS14450 | -
Phosphopantothenoylcysteine Decarboxylase | N-((R)-4-Phosphopantothenoyl)-L-cysteine + H+ -> CO2 + Pantetheine 4-phosphate | cytosol | 4.1.1.36 | 406563.4.346.peg | -
Phosphopantetheine Adenylyltransferase (Ec 2.7.7.3) | ATP + H+ + Pantetheine 4-phosphate -> Dephospho-CoA + Diphosphate | cytosol | - | 406563.4.1581_15.peg or 406563.4.1582_15.peg | -
Dephospho Coenzyme A Kinase | ATP + Dephospho-CoA -> ADP + CoA + H+ | cytosol | 2.7.1.24 | 406563.4.623_12.peg | -
ATP:Pantothenate 4-Phosphotransferase | ATP + pantetheine <-> ADP + H+ + Pantetheine 4-phosphate | cytosol | 2.7.1.33 | 406563.4.1426_7.peg | -
(R)-4-Phosphopantothenate:L-Cysteine Ligase Ec:6.3.2.5 | D-4-Phosphopantothenate + CTP + L-cysteine -> N-((R)-4-Phosphopantothenoyl)-L-cysteine + CMP + H+ + Diphosphate | cytosol | 6.3.2.5 | 406563.4.345.peg | -

Genes: CGSSP23BS72_RS18395, 406563.4.623_12.peg, CGSSP23BS72_RS21880, 406563.4.1426_7.peg, 406563.4.346.peg, CGSSP23BS72_RS14450, 406563.4.1581_15.peg, 406563.4.1582_15.peg, 406563.4.345.peg

Subsystem: CoA synthesis